AGORA2 Salmonella enterica subsp enterica serovar Newport str Henan 3: NAD metabolism
Organism: Salmonella enterica subsp enterica serovar Newport str Henan 3
19 reactions and 30 genes.

- L-aspartate + Water + O2 -> Hydrogen peroxide + Ammonium + Oxaloacetate in the cytosol. L-aspartate oxidase (EC 1.4.3.16), encoded by G208_RS39840 or WP_000989165.1. MetaNetX MNXR81763.
- L-aspartate + Fumarate -> proton + Iminoaspartate + Succinate in the cytosol. L-aspartate oxidase (EC 1.4.3.16), no gene assigned.
- Dihydroxyacetone phosphate + Iminoaspartate -> 2 Water + hydrogenphosphate + quinolinate(2-) in the cytosol. quinolinate synthase (EC 4.1.99.-), encoded by 1275975.3.4127.peg. MetaNetX MNXR84092.
- 2 proton + 5-Phospho-alpha-D-ribose 1-diphosphate + quinolinate(2-) -> Carbon dioxide + Nicotinate D-ribonucleotide + Diphosphate in the cytosol. Nicotinate-Nucleotide Diphosphorylase (Carboxylating) (EC 2.4.2.19), encoded by 1275975.3.2026.peg. Rhea 12736; KEGG R03348; MetaNetX MNXR101980.
- ATP + proton + Nicotinate D-ribonucleotide -> Deamino-NAD+ + Diphosphate in the cytosol. Nicotinate-Nucleotide Adenylyltransferase (EC 2.7.7.1, 2.7.7.18), encoded by 1275975.3.4233_4.peg. Rhea 22863; KEGG R03005; MetaNetX MNXR101978.
- ATP + Deamino-NAD+ + Ammonium -> AMP + proton + Nicotinamide adenine dinucleotide + Diphosphate in the cytosol. NAD synthase (nh3) (EC 6.3.1.5, 6.3.5.1), encoded by 1275975.3.868.peg. Rhea 21191; KEGG R00189; MetaNetX MNXR101897.
- ATP + Deamino-NAD+ + L-glutamine + Water -> AMP + L-glutamate + proton + Nicotinamide adenine dinucleotide + Diphosphate in the cytosol. NAD Synthase (Glutamine-Hydrolysing) (EC 6.3.5.1), encoded by WP_000970057.1. Rhea 24387; KEGG R00257; MetaNetX MNXR97678.
- 5,6-Dimethylbenzimidazole + Nicotinate D-ribonucleotide -> N1-(5-Phospho-alpha-D-ribosyl)-5,6-dimethylbenzimidazole + proton + Nicotinate in the cytosol. Nicotinate-nucleotide dimethylbenzimidazole phosphoribosyltransferase (EC 2.4.2.21), encoded by WP_001193977.1 or G208_RS25220. MetaNetX MNXR3837.
- proton + Nicotinate + 5-Phospho-alpha-D-ribose 1-diphosphate -> Nicotinate D-ribonucleotide + Diphosphate in the cytosol. NAPRTase (EC 2.4.2.11), encoded by WP_000191406.1 or G208_RS30245. MetaNetX MNXR101910.
- Water + Nicotinate D-ribonucleotide -> Nicotinate D-ribonucleoside + hydrogenphosphate in the cytosol. Nicotinate D-Ribonucleotide Phosphohydrolase (EC 3.1.3.-, 3.1.3.5), encoded by G208_RS43745 or G208_RS42855 or G208_RS33535. Rhea 30938; KEGG R03346; MetaNetX MNXR102027.
- proton + Nicotinate + alpha-D-Ribose 1-phosphate <-> Nicotinate D-ribonucleoside + hydrogenphosphate in the cytosol. nucleotide phosphatase (EC 2.4.2.1), encoded by G208_RS33225 or (WP_001119762.1 or WP_000224864.1). MetaNetX MNXR3856.
- L-aspartate + O2 -> Hydrogen peroxide + proton + Iminoaspartate in the cytosol. L-aspartate oxidase (EC 1.4.3.16), encoded by 1275975.3.3244.peg. MetaNetX MNXR81767.
- ATP + Nicotinamide adenine dinucleotide -> ADP + proton + Nicotinamide adenine dinucleotide phosphate in the cytosol. NAD Kinase (EC 2.7.1.23), encoded by G208_RS37805 or G208_RS48370. Rhea 18632; KEGG R00104; MetaNetX MNXR101882.
- dTTP + Nicotinamide adenine dinucleotide -> dTDP + proton + Nicotinamide adenine dinucleotide phosphate in the cytosol. NAD kinase (dTTP) (EC 2.7.1.23), encoded by G208_RS48370 or G208_RS37805. MetaNetX MNXR94325.
- ATP + proton + NMN -> Nicotinamide adenine dinucleotide + Diphosphate in the cytosol. nicotinamide-nucleotide adenylyltransferase (EC 2.7.7.1, 2.7.7.18), encoded by G208_RS33275 or WP_000040079.1 or G208_RS44470. Rhea 21363; KEGG R00137; MetaNetX MNXR95841.
- ADP + proton + NMN -> ATP + N-Ribosylnicotinamide in the cytosol. NMN phosphatase (EC 3.1.3.2), encoded by G208_RS33275 or G208_RS33595. MetaNetX MNXR4644.
- hydrogenphosphate + N-Ribosylnicotinamide <-> proton + Nicotinamide + alpha-D-Ribose 1-phosphate in the cytosol. Purine-Nucleoside Phosphorylase (EC 2.4.2.-, 2.4.2.1), encoded by G208_RS33225 or (WP_001119762.1 or WP_000224864.1). KEGG R02294; MetaNetX MNXR103048.
- Water + Nicotinamide -> Nicotinate + Ammonium in the cytosol. nicotinamidase (EC 3.5.1.19), encoded by G208_RS28780. MetaNetX MNXR83458.
- Nicotinamide adenine dinucleotide + Nicotinamide adenine dinucleotide phosphate - reduced <-> Nicotinamide adenine dinucleotide - reduced + Nicotinamide adenine dinucleotide phosphate in the cytosol. NAD(P) transhydrogenase (B-specific) (EC 1.6.1.1), encoded by (WP_001120789.1 or G208_RS43845) or G208_RS27880 or (WP_000014056.1 or G208_RS27875). MetaNetX MNXR3771.

Genes: G208_RS39840, WP_000989165.1, 1275975.3.3244.peg, G208_RS37805, G208_RS48370, 1275975.3.868.peg, WP_000970057.1, WP_000191406.1, G208_RS30245, G208_RS33275, WP_000040079.1, G208_RS44470, G208_RS33595, G208_RS28780, 1275975.3.4233_4.peg, WP_001193977.1, G208_RS25220, 1275975.3.2026.peg, G208_RS33225, WP_001119762.1, WP_000224864.1, G208_RS43745, G208_RS42855, G208_RS33535, 1275975.3.4127.peg, WP_001120789.1, G208_RS43845, G208_RS27880, WP_000014056.1, G208_RS27875